RNA polymerase - Streptococcus salivarius HSISS4
KEGG pathway ssah03020
Organism: Streptococcus salivarius HSISS4 (Prokaryotes > Bacteria > Bacilli > Streptococcus)
The steps and any description are KEGG's general ones. This genome's genes are matched to them by orthology.
Class: Genetic Information Processing > Transcription

Genes
rpoB (HSISS4_01770): DNA-directed RNA polymerase beta subunit [K03043; EC 2.7.7.6]
rpoC (HSISS4_01769): DNA-directed RNA polymerase beta' subunit [K03046; EC 2.7.7.6]
rpoA (HSISS4_01797): DNA-directed RNA polymerase alpha subunit [K03040; EC 2.7.7.6]
rpoZ (HSISS4_01353): DNA-directed RNA polymerase omega subunit [K03060; EC 2.7.7.6]
rpoE (HSISS4_00106): DNA-directed RNA polymerase delta subunit [K03048]
